NAD Metabolism in Parabacteroides distasonis ATCC 8503
Subsystem of Parabacteroides distasonis ATCC 8503 (maitevs/proyecto_redes), a genome-scale metabolic model of Parabacteroides distasonis ATCC 8503. It holds 6 reactions and 7 genes.
The model file names no subsystems; reactions are grouped by the subsystem or pathway that their identifiers have in BiGG, VMH, KEGG or MetaCyc, so a group may be only a fragment of its pathway.

reaction | equation | compartment | EC | gene rule | PMID
PNP: Purine-Nucleoside Phosphorylase | phosphate + N-Ribosylnicotinamide ⇌ H+ + Nicotinamide + Alpha-D-ribose 1-phosphate | cytosol | 2.4.2, 2.4.2.1 | 435591_18_peg_1117 or 435591_18_peg_2150 | -
NP1_r: Nucleotide phosphatase | H+ + Nicotinate + Alpha-D-ribose 1-phosphate ⇌ Nicotinate-D-ribonucleoside + phosphate | cytosol | 2.4.2.1 | 435591_18_peg_1117 or 435591_18_peg_2150 | -
NICRNS: Nicotinate D-Ribonucleoside Kinase | ATP-energy + Nicotinate-D-ribonucleoside → ADP + H+ + Nicotinate-D-ribonucleotide | cytosol | 2.7.1.173 | - | -
NT5C: Nicotinate D-Ribonucleotide Phosphohydrolase | H2O + Nicotinate-D-ribonucleotide → Nicotinate-D-ribonucleoside + phosphate | cytosol | 3.1.3.-, 3.1.3.5 | 435591_18_peg_1470 or 435591_18_peg_1831 | -
ASPO7: L-aspartate oxidase | L-aspartate + FMN → Reduced FMN + H+ + Iminoaspartate | cytosol | - | 435591_18_peg_2864 | -
NADS2: NAD Synthase (Glutamine-Hydrolysing) | ATP-energy + Deamino-NAD+ + L-glutamine + H2O → AMP + L-glutamate + H+ + NAD+ + Diphosphate | cytosol | 6.3.5.1 | 435591_18_peg_3374 or 435591_18_peg_318 | -